One subsystem of AGORA2 Escherichia coli EC1849, a genome-scale metabolic model of Escherichia coli EC1849, version 2.01: 37 reactions and 40 genes.

1. 2-Aryl-2-methylmalonate carboxy-lyase
   2-Aryl-2-methylmalonate + H+ ⇌ 2-Arylpropionate + CO2  (cytosol)
   Genes: WP_001283490.1 or BD85_RS10465

2. alcophosphamide:NAD+ oxidoreductase
   Aldophosphamide + H+ + NADH ⇌ Alcophosphamide + NAD+  (cytosol)
   Genes: BD85_RS23175 or BD85_RS00970 or BD85_RS05020 or BD85_RS04510 or BD85_RS17310

3. 2-carboxybenzaldehyde dehydrogenase
   H2O + NAD+ + o-Formylbenzoic acid ⇌ 2 H+ + NADH + Phthalate  (cytosol)
   Genes: BD85_RS05620 or WP_000799956.1

4. Cyclohexylamine:oxygen oxidoreductase (deaminating)
   Cyclohexylamine + H2O + O2 → Cyclohexanone + Hydrogen peroxide + Ammonium  (cytosol)
   Genes: BD85_RS09515 or WP_001094279.1

5. (1-Hydroxycyclohexan-1-yl)acetyl-CoA cyclohexanone-lyase
   (1-Hydroxycyclohexan-1-yl)acetyl-CoA ⇌ Acetyl-CoA + Cyclohexanone + H+  (cytosol)
   Genes: WP_001013525.1 or BD85_RS23040

6. cyclohexane-1,2-dione acylhydrolase (decyclizing)
   6-Oxohexanoate + H+ ⇌ Cyclohexan-1,2-dione + H2O  (cytosol)
   Genes: BD85_RS11860

7. cis-2-Chloro-4-carboxymethylenebut-2-en-1,4-olide cis-trans-isomerase
   cis-2-Chlorodienelactone ⇌ trans-2-Chlorodienelactone  (cytosol)
   Genes: WP_001303591.1 or BD85_RS11865

8. cis-3-Chloro-2-propene-1-ol:NAD+ oxidoreductase
   cis-3-Chloro-2-propene-1-ol + NAD+ ⇌ cis-3-Chloroallyl aldehyde + H+ + NADH  (cytosol)
   Genes: BD85_RS04510 or BD85_RS00970 or BD85_RS17310 or BD85_RS05020 or BD85_RS23175

9. Cephalosporin-C acetylhdrolase
   Cephalosporin C + H2O ⇌ Acetate + Deacetylcephalosporin C + H+  (cytosol)
   Genes: WP_072140340.1

10. Dichloromethane chloride-lyase (chloride-hydrolysing)
   Dichloromethane + H2O ⇌ 2 Hydrochloric Acid + formaldehyde  (cytosol)
   Genes: BD85_RS03290 or WP_000281680.1 or BD85_RS07290

11. formaldehyde:NAD+ oxidoreductase (mycothiol-formylating)
   formaldehyde + Mycothiol + NAD+ ⇌ H+ + NADH + S-Formylmycothiol  (cytosol)
   Genes: BD85_RS05620 or WP_000799956.1

12. 5,6-dihydro-5-fluorouracil amidohydrolase
   5,6-Dihydro-5-fluorouracil + H2O ⇌ alpha-Fluoro-beta-ureidopropionic acid + H+  (cytosol)
   Genes: BD85_RS01495

13. 5-deoxy-5-fluorocytidine aminohydrolase
   5-Deoxy-5-fluorocytidine + H2O + H+ ⇌ 5-Deoxy-5-fluorouridine + Ammonium  (cytosol)
   Genes: BD85_RS22175

14. N-Formimino-L-aspartate iminohydrolase
   H2O + N-Formimino-L-aspartate ⇌ N-Formyl-L-aspartate + Ammonium  (cytosol)
   Genes: BD85_RS22235

15. ATP:5-fluorodeoxyuridine 5-phosphotransferase
   5-Fluorodeoxyuridine + ATP ⇌ 5-Fluorodeoxyuridine monophosphate + ADP  (cytosol)
   Genes: WP_001173673.1

16. ATP:5-fluorouridine 5-phosphotransferase
   5-Fluorouridine + ATP ⇌ 5-Fluorouridine monophosphate + ADP  (cytosol)
   Genes: WP_000808390.1 or BD85_RS08545

17. 5-fluorouridine monophosphate:diphosphate phospho-alpha-D-ribosyl-transferase
   5-Fluorouracil + H+ + 5-Phospho-alpha-D-ribose 1-diphosphate ⇌ 5-Fluorouridine monophosphate + Diphosphate  (cytosol)
   Genes: WP_000334221.1 or BD85_RS11035

18. ATP:guanidinoethyyl-methyl-phosphate phosphotransferase
   ATP + Guanidinoethyl methyl phosphate ⇌ ADP + H+ + N-Phosphoguanidinoethyl methyl phosphate  (cytosol)
   Genes: WP_000529576.1 or BD85_RS09885

19. 3-(hydroxyamino)phenol hydroxymutase
   3-Hydroxyaminophenol ⇌ Aminohydroquinone  (cytosol)
   Genes: WP_010904532.1

20. 4-Hydroxybenzoylformate carboxy-lyase
   4-Hydroxybenzoylformate + H+ ⇌ 4-Hydroxybenzaldehyde (iJN746) + CO2  (cytosol)
   Genes: BD85_RS14380

21. Trichloroethanol:NAD+ Oxidoreductase, EC 1.1.1.1
   Chloral Hydrate + H+ + NADH → Trichloroethanol + H2O + NAD+  (cytosol)
   Genes: BD85_RS23175 or BD85_RS04510 or BD85_RS00970 or BD85_RS17310 or BD85_RS05020

22. 4-Hydroxymethylsalicylaldehyde: NAD+ Oxidoreductase
   2-Hydroxy-4-hydroxymethyl-benzaldehyde + H2O + NAD+ ⇌ 4-Hydroxymethylsalicylate + 2 H+ + NADH  (cytosol)
   Genes: WP_000799956.1 or BD85_RS05620

23. 1-Hydroxy-2-naphthaldehyde: NAD+ Oxidoreductase
   1-Hydroxy-2-naphthaldehyde + H2O + NAD+ ⇌ 1-Hydroxy-2-naphthoate + 2 H+ + NADH  (cytosol)
   Genes: WP_000799956.1 or BD85_RS05620

24. 2-hydroxy-6-oxocyclohexane-1-carbonyl-CoA hydrolase (decyclizing)
   6-Oxo-2-hydroxycyclohexane-1-carboxyl-CoA + H2O ⇌ 3-Hydroxypimelyl-CoA + H+  (cytosol)
   Genes: BD85_RS11775 or BD85_RS23025

25. 4-hydroxy-5-phenyltetrahydro-1,3-oxazin-2-one:NAD+ oxidoreductase
   4-Hydroxy-5-phenyltetrahydro-1,3-oxazin-2-one + NAD+ ⇌ 5-Phenyl-1,3-oxazinane-2,4-dione + H+ + NADH  (cytosol)
   Genes: BD85_RS23175 or BD85_RS00970 or BD85_RS04510 or BD85_RS17310 or BD85_RS05020

26. 3-Isopropylbut-3-enoyl-CoA thioesterase
   3-Isopropylbut-3-enoyl-CoA + H2O ⇌ 3-Isopropylbut-3-enoic acid + CoA + 2 H+  (cytosol)
   Genes: BD85_RS11775 or BD85_RS23025

27. 2-Ketocyclohexane-1-carboxyl-CoA Hydrolase
   2-Oxocyclohexane-1-carbonyl-CoA + H2O ⇌ 2 H+ + Pimeloyl-CoA  (cytosol)
   Genes: BD85_RS23025 or BD85_RS11775

28. ATP:5-methyldeoxycytidine-5-phosphate phosphotransferase
   ATP + Deoxy-5-methylcytidylate ⇌ 5-Methyldeoxycytidine diphosphate + ADP  (cytosol)
   Genes: WP_000224573.1

29. 3-Methylsalicylaldehyde: NAD+ Oxidoreductase
   H2O + 2-Hydroxy-3-methylbenzaldehyde + NAD+ ⇌ 3-Methylsalicylate + 2 H+ + NADH  (cytosol)
   Genes: WP_000799956.1 or BD85_RS05620

30. 1-Naphthaldehyde: NAD+ Oxidoreductase
   1-Naphthaldehyde + H2O + NAD+ ⇌ alpha-Naphthoic acid + 2 H+ + NADH  (cytosol)
   Genes: BD85_RS05620 or WP_000799956.1

31. 2-Naphthaldehyde: NAD+ Oxidoreductase
   2-Naphthaldehyde + H2O + NAD+ ⇌ beta-Naphthoic acid + 2 H+ + NADH  (cytosol)
   Genes: WP_000799956.1 or BD85_RS05620

32. Penicillin hydrolase
   H2O + Penicillin ⇌ H+ + Penicilloic acid  (cytosol)
   Genes: BD85_RS01495

33. Penicillin G Hydrolase
   H2O + Penicillin G → Benzylpenicilloic acid + H+  (cytosol)
   Genes: BD85_RS01495

34. 2-phenyl-1,3-propanediol monocarbamate:NAD+ oxidoreductase
   2-Phenyl-1,3-propanediol monocarbamate + NAD+ ⇌ 3-Carbamoyl-2-phenylpropionaldehyde + H+ + NADH  (cytosol)
   Genes: BD85_RS23175 or BD85_RS04510 or BD85_RS00970 or BD85_RS05020 or BD85_RS17310

35. trans-3-Chloro-2-propene-1-ol:NAD+ oxidoreductase
   NAD+ + trans-3-Chloro-2-propene-1-ol ⇌ H+ + NADH + trans-3-Chloroallyl aldehyde  (cytosol)
   Genes: BD85_RS23175 or BD85_RS00970 or BD85_RS04510 or BD85_RS05020 or BD85_RS17310

36. 6-thioinosine 5-monophosphate:NAD+ oxidoreductase
   6-Thioinosine 5-monophosphate + H2O + NAD+ ⇌ 6-Thioxanthine 5-monophosphate + H+ + NADH  (cytosol)
   Genes: WP_001299507.1

37. ATP:viomycin O-phosphotransferase
   ATP + Viomycin ⇌ ADP + H+ + O-Phosphoviomycin  (cytosol)
   Genes: WP_000002907.1 or WP_000024297.1 or BD85_RS19110 or BD85_RS02115

Subsystem: Xenobiotics metabolism